Galactose metabolism in Secundilactobacillus silagei JCM 19001
Subsystem of Lactobacillus silagei JCM 19001 (Tjmoutinho/Lactobacillus), a genome-scale metabolic model of Secundilactobacillus silagei JCM 19001. It holds 14 reactions and 14 genes.
The model file names no subsystems; reactions are grouped by the subsystem or pathway that their identifiers have in BiGG, VMH, KEGG or MetaCyc, so a group may be only a fragment of its pathway.

1. UDPglucose 4-epimerase (rxn00214_c), EC 5.1.3.2
   UDP-glucose <-> UDP-galactose  (cytosol)
   Genes: 1302250_._3_._peg_._101

2. UDP-D-galactopyranose furanomutase (rxn00358_c), EC 5.4.99.9
   UDP-galactose <-> UDP-D-galacto-1,4-furanose  (cytosol)
   Genes: 1302250_._3_._peg_._3633 or 1302250_._3_._peg_._3634

3. UTP:alpha-D-galactose-1-phosphate uridylyltransferase (rxn00355_c), EC 2.7.7.10
   UTP + D-Galactose 1-phosphate <-> PPi + UDP-galactose  (cytosol)
   Genes: 1302250_._3_._peg_._102

4. D-Galactose 6-phosphate ketol-isomerase (rxn02318_c), EC 5.3.1.26
   6-Phospho-D-galactose <-> D-Tagatose 6-phosphate  (cytosol)
   Genes: 1302250_._3_._peg_._3054 or 1302250_._3_._peg_._3641 or 1302250_._3_._peg_._3675 or 1302250_._3_._peg_._3676

5. UTP:D-Tagatose 6-phosphate 1-phosphotransferase (rxn02316_c), EC 2.7.1.11
   UTP + D-Tagatose 6-phosphate <-> UDP + H+ + D-Tagatose 1,6-biphosphate  (cytosol)
   Genes: 1302250_._3_._peg_._1044 or 1302250_._3_._peg_._395

6. CTP:D-Tagatose 6-phosphate 1-phosphotransferase (rxn02315_c), EC 2.7.1.11
   CTP + D-Tagatose 6-phosphate <-> H+ + CDP + D-Tagatose 1,6-biphosphate  (cytosol)
   Genes: 1302250_._3_._peg_._1044 or 1302250_._3_._peg_._395

7. ATP:D-tagatose-6-phosphate 1-phosphotransferase (rxn02314_c), EC 2.7.1.11, 2.7.1.144, 2.7.1.56
   ATP + D-Tagatose 6-phosphate <-> ADP + H+ + D-Tagatose 1,6-biphosphate  (cytosol)
   Genes: (1302250_._3_._peg_._1044 or 1302250_._3_._peg_._395) or 1302250_._3_._peg_._100

8. ITP:D-Tagatose 6-phosphate 1-phosphotransferase (rxn02317_c), EC 2.7.1.11
   ITP + D-Tagatose 6-phosphate <-> H+ + IDP + D-Tagatose 1,6-biphosphate  (cytosol)
   Genes: 1302250_._3_._peg_._1044 or 1302250_._3_._peg_._395

9. a-galactosidase (stachyose) (rxn02596_c), EC 3.2.1.22
   H2O + Stachyose -> Galactose + Melitose  (cytosol)
   Genes: 1302250_._3_._peg_._3016

10. melibiose galactohydrolase (rxn00817_c), EC 3.2.1.22
   H2O + Melibiose <-> D-Glucose + Galactose  (cytosol)
   Genes: 1302250_._3_._peg_._3016

11. ATP:D-galactose 1-phosphotransferase (rxn00808_c), EC 2.7.1.6
   ATP + Galactose <-> ADP + H+ + D-Galactose 1-phosphate  (cytosol)
   Genes: 1302250_._3_._peg_._100

12. Raffinose galactohydrolase (rxn00818_c), EC 3.2.1.22
   H2O + Melitose -> Sucrose + Galactose  (cytosol)
   Genes: 1302250_._3_._peg_._3016

13. sucrose glucohydrolase (rxn00575_c), EC 3.2.1.10, 3.2.1.20, 3.2.1.48
   H2O + Sucrose -> D-Glucose + D-Fructose  (cytosol)
   Genes: 1302250_._3_._peg_._3121 or 1302250_._3_._peg_._3122

14. rxn03838 (rxn03838_c), EC 3.2.1.22
   H2O + Manninotriose -> Galactose + Melibiose  (cytosol)
   Genes: 1302250_._3_._peg_._3016